De Novo Triacylglycerol Biosynthesis TG(18:1(11Z)/22:6(4Z,7Z,10Z,13Z,16Z,19Z)/22:6(4Z,7Z,10Z,13Z,16Z,19Z)) (SMP0066367, PW067377)

Organism: Mus musculus
Category: Metabolic

Description:
A triglyceride (TG, triacylglycerol, TAG, or triacylglyceride) is an ester derived from glycerol and three fatty acids. Triglycerides are the main constituents of body fat in humans and other animals, as well as vegetable fat. They are also present in the blood to enable the bidirectional transference of adipose fat and blood glucose from the liver, and are a major component of human skin oils (Wikipedia). De novo biosynthesis of triglycerides is also known as the phosphatidic acid pathway, and it is mainly associated with the liver and adipose tissue. All membrane-localized enzymes are coloured dark green in the image. First, dihydroxyacetone phosphate (or glycerone phosphate) from glycolysis is used by the cytosolic enzyme glycerol-3-phosphate dehydrogenase [NAD(+)] to synthesize sn-glycerol 3-phosphate. Second, the mitochondrial outer membrane enzyme glycerol-3-phosphate acyltransferase esterifies an acyl-group to the sn-1 position of sn-glycerol 3-phosphate to form 1-acyl-sn-glycerol 3-phosphate (lysophosphatidic acid or LPA). The next three steps are localized to the endoplasmic reticulum membrane. The enzyme 1-acyl-sn-glycerol-3-phosphate acyltransferase converts LPA into phosphatidic acid (1,2-diacyl-sn-glycerol 3-phosphate) by esterifying an acyl-group to the sn-2 position of the glycerol backbone. Next, magnesium-dependent phosphatidate phosphatase catalyzes the conversion of phosphatidic acid into diacylglycerol. Last, the enzyme diacylglycerol O-acyltransferase synthesizes triacylglycerol from diacylglycerol and a fatty acyl-CoA.

Proteins:
Diacylglycerol O-acyltransferase 1 (Dgat1, Q9Z2A7); Glycerol-3-phosphate acyltransferase 1, mitochondrial (Gpam, Q61586); Phosphatidate phosphatase LPIN1 (Lpin1, Q91ZP3); 1-acyl-sn-glycerol-3-phosphate acyltransferase beta (Agpat2, Q8K3K7); Glycerol-3-phosphate dehydrogenase [NAD(+)], cytoplasmic (Gpd1, P13707)

Metabolites:
Coenzyme A; DG(18:1(11Z)/22:6(4Z,7Z,10Z,13Z,16Z,19Z)/0:0); Dihydroxyacetone phosphate; Docosahexaenoyl-CoA; Glycerol 3-phosphate; Hydrogen Ion; LPA(18:1(11Z)/0:0); NAD; NADH; PA(18:1(11Z)/22:6(4Z,7Z,10Z,13Z,16Z,19Z)); Phosphate; TG(18:1(11Z)/22:6(4Z,7Z,10Z,13Z,16Z,19Z)/22:6(4Z,7Z,10Z,13Z,16Z,19Z)); Water; cis-Vaccenoyl-CoA

Reactions and transport:
1. NADH + Dihydroxyacetone phosphate + Hydrogen Ion => NAD + Glycerol 3-phosphate; enzyme: Glycerol-3-phosphate dehydrogenase [NAD(+)], cytoplasmic (Gpd1)
2. Glycerol 3-phosphate + cis-Vaccenoyl-CoA => Coenzyme A + LPA(18:1(11Z)/0:0); enzyme: Glycerol-3-phosphate acyltransferase 1, mitochondrial (Gpam)
3. Transport: LPA(18:1(11Z)/0:0) [Mitochondrial Outer Membrane] => LPA(18:1(11Z)/0:0) [Endoplasmic Reticulum Membrane]
4. Docosahexaenoyl-CoA + LPA(18:1(11Z)/0:0) => Coenzyme A + PA(18:1(11Z)/22:6(4Z,7Z,10Z,13Z,16Z,19Z)); enzyme: 1-acyl-sn-glycerol-3-phosphate acyltransferase beta (Agpat2)
5. Water + PA(18:1(11Z)/22:6(4Z,7Z,10Z,13Z,16Z,19Z)) => DG(18:1(11Z)/22:6(4Z,7Z,10Z,13Z,16Z,19Z)/0:0) + Phosphate; enzyme: Phosphatidate phosphatase LPIN1 (Lpin1)
6. Docosahexaenoyl-CoA + DG(18:1(11Z)/22:6(4Z,7Z,10Z,13Z,16Z,19Z)/0:0) => Coenzyme A + TG(18:1(11Z)/22:6(4Z,7Z,10Z,13Z,16Z,19Z)/22:6(4Z,7Z,10Z,13Z,16Z,19Z)); enzyme: Diacylglycerol O-acyltransferase 1 (Dgat1)

Linked pathways:
Glycolysis via Dihydroxyacetone phosphate